Degradation of aromatic compounds - Candidatus Sumerlaea chitinivorans
KEGG pathway schv01220
Organism: Candidatus Sumerlaea chitinivorans (Prokaryotes > Bacteria > Bacteria incertae sedis > Sumerlaea)
Genes are placed on KEGG's reference pathway by orthology. The organism may not use every step.
Class: Pathway map

Microorganisms are known to be capable of degrading diverse chemical substances including man-made chemicals in the environment that are mostly aromatic compounds. This diagram illustrates combination patterns of reaction modules for biodegradation of aromatic compounds, consisting of three main types of ring dihydroxylation modules, followed by meta- or ortho-cleavage modules, together with an optional preprocessing module for converting methyl group to carboxyl group on the aromatic ring.

Reactions
Phenol => 4-Hydroxybenzoate. 4-Hydroxybenzoate <=> Phenol + CO2 (R01238, EC 4.1.1.61). Catalysed by flavin prenyltransferase: BRCON_0377.
epsilon-Caprolactone => 6-Hydroxyhexanoic acid. epsilon-Caprolactone + H2O <=> 6-Hydroxyhexanoic acid (R03751, EC 3.1.1.17). Catalysed by gluconolactonase: BRCON_0742.
1-Hydroxymethylnaphthalene => 1-Naphthaldehyde. 1-Hydroxymethylnaphthalene + NAD+ <=> 1-Naphthaldehyde + NADH + H+ (R06917, EC 1.1.1.1). Catalysed by alcohol dehydrogenase, propanol-preferring: BRCON_0082.
(2-Naphthyl)methanol => 2-Naphthaldehyde. (2-Naphthyl)methanol + NAD+ <=> 2-Naphthaldehyde + NADH + H+ (R06927, EC 1.1.1.1). Catalysed by alcohol dehydrogenase, propanol-preferring: BRCON_0082.
